Fatty Acid Metabolism in an organism or community that the file does not name
Subsystem of SRR9206183.asm1 (Gibbons-Lab/2021_microbiome_course_data), a genome-scale metabolic model of an organism or community that the file does not name. It holds 59 reactions and 12 genes.
The model file names no subsystems; reactions are grouped by the subsystem or pathway that their identifiers have in BiGG, VMH, KEGG or MetaCyc, so a group may be only a fragment of its pathway.

1. 3 hydroxyacyl CoA dehydratase  3 hydroxynonanoyl CoA (ECOAH15)
   H2O + Nona 2 enoyl CoA <=> 3 Hydroxynonanoyl CoA  (cytosol)
   Genes: k141_147_22

2. 3 hydroxyacyl CoA dehydrogenase  3 oxononaryl CoA (HACD11i)
   3 Hydroxynonanoyl CoA + NAD+ => 3 Oxononanoyl CoA + H+ + NADH  (cytosol)
   Genes: k141_72_67

3. 3 hydroxyacyl CoA dehydratase  3 hydroxy 6 acetylthiohexanoyl CoA (ECOAH23)
   6 acetylthiohex 2 enoyl CoA + H2O <=> 3 Hydroxy 6 acetylthiohexanoyl CoA  (cytosol)
   Genes: k141_147_22

4. 3 hydroxyacyl CoA dehydrogenase  3 oxo 6acetylthiohexanoyl CoA (HACD19i)
   3 Hydroxy 6 acetylthiohexanoyl CoA + NAD+ => 3 Oxo 6 acetylthiohexanoyl CoA + H+ + NADH  (cytosol)
   Genes: k141_72_67

5. 3 hydroxyacyl CoA dehydratase  3 hydroxy  11Z  octadecenyl CoA (ECOAH25)
   3 hydroxy 11Z octadecenyl CoA <=> H2O + Trans cis octadeca 2 11 dienoyl CoA  (cytosol)
   Genes: k141_147_22

6. Acyl CoA dehydrogenase  vaccenyl CoA (ACOAD22f)
   FAD + Vaccenyl coenzyme A <=> FADH2 + Trans cis octadeca 2 11 dienoyl CoA  (cytosol)

7. 3 hydroxyacyl CoA dehydratase  3 hydroxy  7Z  tetradecenyl CoA (ECOAH27)
   S 3 hydroxy 7Z tetradecenyl CoA <=> H2O + Trans cis tetradeca 2 7 dienoyl CoA  (cytosol)
   Genes: k141_147_22

8. 3 hydroxyacyl CoA dehydratase  3 hydroxy  5Z  dodedecenyl CoA (ECOAH28)
   S 3 hydroxy 5Z dodedecenyl CoA <=> Trans cis dodedeca 2 5 dienoyl CoA + H2O  (cytosol)
   Genes: k141_147_22

9. 3 hydroxyacyl CoA dehydratase  3 hydroxy  5Z  tetradecenyl CoA (ECOAH31)
   3-hydroxy-(5Z)-dodecenoyl-CoA <=> H2O + Trans cis tetradeca 2 5 dienoyl CoA  (cytosol)
   Genes: k141_147_22

10. 3 hydroxyacyl CoA dehydratase  3 hydroxy  5Z 8Z  tetradec dienyl CoA (ECOAH36)
   S 3 hydroxy 5Z 8Z tetradecedienyl CoA <=> H2O + Trans cis cis tetradec 2 5 8 trienoyl CoA  (cytosol)
   Genes: k141_147_22

11. 3 hydroxyacyl CoA dehydratase  3 hydroxy  6Z  dodedecenyl CoA (ECOAH37)
   S 3 hydroxy 6Z dodedecenyl CoA <=> Trans cis dodedec 2 6 dienoyl CoA + H2O  (cytosol)
   Genes: k141_147_22

12. 3 hydroxyacyl CoA dehydratase  3 hydroxy  4Z  decenyl CoA (ECOAH38)
   3 Hydroxy 4Z decenoyl CoA <=> 2 trans 4 cis decadienoyl CoA + H2O  (cytosol)
   Genes: k141_147_22

13. Linoleoyl-CoA hydrolase (18:2(9Z,12Z)) (FACOAE1829Z12Z), EC 3.1.2.2
   H2O + Linoleic coenzyme A => CoA + H+ + Linoleic acid (all cis C18:2) n-6  (cytosol)
   Rhea 40143, 40144; KEGG R08177; MetaNetX MNXR99136

14. Fatty acid  CoA ligase  tetradecenoate (FACOAL141), EC 6.2.1.3
   ATP + CoA + Tetradecenoate (n-C14:1) => AMP + Diphosphate + Tetradecenoyl-CoA (n-C14:1CoA)  (cytosol)
   Genes: k141_114_23 or k141_114_53 or k141_26_48 or k141_42_148
   MetaNetX MNXR99148

15. Fatty acid CoA ligase  octadecenoate transport via vectoral Co A coupling (FACOAL181d11tpp)
   ATP [cytosol] + CoA [cytosol] + H+ [periplasm] + Vaccenic acid [periplasm] => AMP [cytosol] + H+ [cytosol] + Diphosphate [cytosol] + Vaccenyl coenzyme A [cytosol]
   Genes: k141_114_23 or k141_121_41

16. Palmitoyl Coenzyme A Hydrolase (HMR_0260)
   H2O + Vaccenyl coenzyme A => CoA + H+ + Vaccenic acid  (cytosol)

17. Fatty acid  CoA ligase  hexanoate (FACOAL60i)
   ATP + CoA + Hexanoate (n-C6:0) => AMP + Hexanoyl-CoA (n-C6:0CoA) + Diphosphate  (cytosol)
   Genes: k141_114_23

18. Fatty acid  CoA ligase  heptanoate transport via vectoral Co A coupling (FACOAL70t2pp)
   ATP [cytosol] + CoA [cytosol] + H+ [periplasm] + Heptanoate [periplasm] => AMP [cytosol] + H+ [cytosol] + Heptanoyl-COA [cytosol] + Diphosphate [cytosol]
   Genes: k141_114_23 or k141_121_41

19. Acyl CoA dehydrogenase  heptanoyl CoA (ACOAD10f)
   FAD + Heptanoyl-COA + 2 H+ <=> FADH2 + Hep 2 enoyl CoA  (cytosol)

20. 3 hydroxyacyl CoA dehydratase  3 hydroxyheptanoyl CoA (ECOAH14)
   H2O + Hep 2 enoyl CoA <=> 3 Hydroxyheptanoyl CoA  (cytosol)
   Genes: k141_147_22

21. 3 hydroxyacyl CoA dehydrogenase   3 oxoheptaryl CoA (HACD10i)
   3 Hydroxyheptanoyl CoA + NAD+ => 3 oxoheptanoyl CoA + H+ + NADH  (cytosol)
   Genes: k141_72_67

22. Acetyl CoA C acyltransferase  3 oxoheptaryl CoA (KAT10)
   3 oxoheptanoyl CoA + CoA => Acetyl-CoA + Pentanoyl-CoA  (cytosol)

23. Fatty acid synthase  n C80   lumped reaction (FAS80_L), EC 2.3.1.85
   Acetyl-CoA + 8 H+ + 3 Malonyl CoA + 6 NADPH => 3 CO2 + 4 CoA + 2 H2O + 6 NADP+ + Octanoate (n-C8:0)  (cytosol)
   Genes: k141_121_24
   MetaNetX MNXR99416

24. Fatty acid synthase  n C100 (FAS100), EC 2.3.1.85
   3 H+ + Malonyl CoA + 2 NADPH + Octanoate (n-C8:0) => CO2 + CoA + Decanoate (n-C10:0) + H2O + 2 NADP+  (cytosol)
   Genes: k141_121_24
   MetaNetX MNXR99382

25. Fatty acid synthase  n C120 (FAS120), EC 2.3.1.85
   Decanoate (n-C10:0) + 3 H+ + Malonyl CoA + 2 NADPH => CO2 + CoA + Dodecanoate (n-C12:0) + H2O + 2 NADP+  (cytosol)
   Genes: k141_121_24
   MetaNetX MNXR99386

26. Fatty acid synthase  n C140 (FAS140), EC 2.3.1.85
   Dodecanoate (n-C12:0) + 3 H+ + Malonyl CoA + 2 NADPH => CO2 + CoA + H2O + 2 NADP+ + Tetradecanoate (n-C14:0)  (cytosol)
   Genes: k141_121_24 or k141_49_3
   MetaNetX MNXR99390

27. Fatty acid synthase  n C160 (FAS160), EC 2.3.1.85
   3 H+ + Malonyl CoA + 2 NADPH + Tetradecanoate (n-C14:0) => CO2 + CoA + H2O + Hexadecanoate (n-C16:0) + 2 NADP+  (cytosol)
   Genes: k141_121_24
   MetaNetX MNXR99396

28. Fatty acid synthase  n C180 (FAS180), EC 2.3.1.85
   3 H+ + Hexadecanoate (n-C16:0) + Malonyl CoA + 2 NADPH => CO2 + CoA + H2O + 2 NADP+ + Octadecanoate (n-C18:0)  (cytosol)
   Genes: k141_121_24
   MetaNetX MNXR99402

29. Fatty acid oxidation (octadecanoate) (FAO3)
   ATP + 9 CoA + 8 FAD + 8 H2O + 8 NAD+ + Octadecanoate (n-C18:0) => 9 Acetyl-CoA + AMP + 8 FADH2 + 8 H+ + 8 NADH + Diphosphate  (cytosol)
   MetaNetX MNXR99259

30. Fatty acid synthase  n C181 (FAS181)
   4 H+ + Hexadecanoate (n-C16:0) + Malonyl CoA + 3 NADPH + O2 => CO2 + CoA + 3 H2O + 3 NADP+ + Octadecenoate (n-C18:1)  (cytosol)
   Genes: k141_121_24
   MetaNetX MNXR99406

31. Fatty acid synthase  n C161 (FAS161)
   4 H+ + Malonyl CoA + 3 NADPH + O2 + Tetradecanoate (n-C14:0) => CO2 + CoA + 3 H2O + Hexadecenoate (n-C16:1) + 3 NADP+  (cytosol)
   Genes: k141_121_24
   MetaNetX MNXR99400

32. Long-Chain-Fatty-Acid Coenzyme A Ligase (HMR_0188)
   ATP + CoA + Dodecanoate (n-C12:0) => AMP + Dodecanoyl-CoA (n-C12:0CoA) + Diphosphate  (cytosol)
   Genes: k141_114_23 or k141_114_53 or k141_26_48 or k141_42_148

33. Fatty acid CoA thioesterase  pentanoate (FACOAE50)
   H2O + Pentanoyl-CoA => CoA + H+ + Pentanoate  (cytosol)

34. Fatty acid  CoA ligase  pentanoate (FACOAL50i)
   ATP + CoA + Pentanoate => AMP + Diphosphate + Pentanoyl-CoA  (cytosol)
   Genes: k141_114_23

35. Fatty acid CoA thioesterase  heptanoate (FACOAE70)
   H2O + Heptanoyl-COA => CoA + H+ + Heptanoate  (cytosol)

36. Acyl-CoA synthetase (7:0) (FACOAL_70_c)
   ATP + CoA + Heptanoate => AMP + Heptanoyl-COA + Diphosphate  (cytosol)
   Genes: k141_114_23 or k141_42_148

37. Fatty acid  CoA ligase  Phenyl decanoate transport via vectoral Co A coupling (FACOALP100t2pp)
   ATP [cytosol] + CoA [cytosol] + H+ [periplasm] + 10 Phenyldecanoic acid [periplasm] => AMP [cytosol] + H+ [cytosol] + Phenyl Decanoyl CoA Phe C100CoA [cytosol] + Diphosphate [cytosol]
   Genes: k141_114_23 or k141_121_41

38. Acyl CoA dehydrogenase  Phenyldecanoyl CoA (ACOAD12f)
   FAD + Phenyl Decanoyl CoA Phe C100CoA + 2 H+ <=> FADH2 + Phenyl deca 2 enoyl CoA  (cytosol)
   Genes: k141_34_56

39. Fatty acid  CoA ligase  Phenyl pentanoate transport via vectoral Co A coupling (FACOALP50t2pp)
   ATP [cytosol] + CoA [cytosol] + H+ [periplasm] + 5 phenylvaleric acid [periplasm] => AMP [cytosol] + H+ [cytosol] + Diphosphate [cytosol] + Phenyl Pentanoyl CoA Phe C50CoA [cytosol]
   Genes: k141_114_23 or k141_121_41

40. Acyl CoA dehydrogenase  Phenylpentanoyl CoA (ACOAD17f)
   FAD + Phenyl Pentanoyl CoA Phe C50CoA + 2 H+ <=> FADH2 + Phenyl pent 2 enoyl CoA  (cytosol)
   Genes: k141_34_56

41. Fatty acid  CoA ligase  Phenyl hexanoate transport via vectoral Co A coupling (FACOALP60t2pp)
   ATP [cytosol] + CoA [cytosol] + H+ [periplasm] + 6 Phenylhexanoic acid [periplasm] => AMP [cytosol] + H+ [cytosol] + Phenyl Hexanoyl CoA Phe C160CoA [cytosol] + Diphosphate [cytosol]
   Genes: k141_114_23 or k141_121_41

42. Acyl CoA dehydrogenase  Phenylhexanoyl CoA (ACOAD16f)
   FAD + Phenyl Hexanoyl CoA Phe C160CoA + 2 H+ <=> FADH2 + Phenyl hexa 2 enoyl CoA  (cytosol)
   Genes: k141_34_56

43. Fatty acid  CoA ligase  Phenyl heptanoate transport via vectoral Co A coupling (FACOALP70t2pp)
   ATP [cytosol] + CoA [cytosol] + H+ [periplasm] + 7 Phenylheptanoic acid [periplasm] => AMP [cytosol] + H+ [cytosol] + Phenyl Heptanoyl CoA Phe C70CoA [cytosol] + Diphosphate [cytosol]
   Genes: k141_114_23 or k141_121_41

44. Acyl CoA dehydrogenase  Phenylheptanoyl CoA (ACOAD15f)
   FAD + Phenyl Heptanoyl CoA Phe C70CoA + 2 H+ <=> FADH2 + Phenyl hepta 2 enoyl CoA  (cytosol)
   Genes: k141_34_56

45. Fatty acid  CoA ligase  Phenyl octanoate transport via vectoral Co A coupling (FACOALP80t2pp)
   ATP [cytosol] + CoA [cytosol] + H+ [periplasm] + 8 Phenyloctanoic acid [periplasm] => AMP [cytosol] + H+ [cytosol] + Phenyl Octanoyl CoA Phe C80CoA [cytosol] + Diphosphate [cytosol]
   Genes: k141_114_23 or k141_121_41

46. Acyl CoA dehydrogenase  Phenyloctanoyl CoA (ACOAD14f)
   FAD + Phenyl Octanoyl CoA Phe C80CoA + 2 H+ <=> FADH2 + Phenyl octa 2 enoyl CoA  (cytosol)
   Genes: k141_34_56

47. Fatty acid  CoA ligase  Phenyl nonanoate transport via vectoral Co A coupling (FACOALP90t2pp)
   ATP [cytosol] + CoA [cytosol] + H+ [periplasm] + 9 Phenylnonanoic acid [periplasm] => AMP [cytosol] + H+ [cytosol] + Phenyl nonanoyl CoA Phe C90CoA [cytosol] + Diphosphate [cytosol]
   Genes: k141_114_23 or k141_121_41

48. Acyl CoA dehydrogenase  Phenylnonanoyl CoA (ACOAD13f)
   FAD + Phenyl nonanoyl CoA Phe C90CoA + 2 H+ <=> FADH2 + Phenyl nona 2 enoyl CoA  (cytosol)
   Genes: k141_34_56

49. 3 hydroxyacyl CoA dehydrogenase  3 oxo  11Z  octadecenyl CoA (HACD20i)
   3 hydroxy 11Z octadecenyl CoA + NAD+ => 3 oxo 11Z octadecenyl CoA + H+ + NADH  (cytosol)
   Genes: k141_72_67

50. Acetyl CoA C acyltransferase  cis hexadec 9 enoyl CoA (KAT20)
   3 oxo 11Z octadecenyl CoA + CoA => Acetyl-CoA + Hexadecenoyl-CoA (n-C16:1CoA)  (cytosol)

51. 3 hydroxyacyl CoA dehydrogenase  3 oxo  7Z  tetradecenyl CoA (HACD22i)
   S 3 hydroxy 7Z tetradecenyl CoA + NAD+ => 3 oxo 7Z tetradecenyl CoA + H+ + NADH  (cytosol)
   Genes: k141_72_67

52. 3 hydroxyacyl CoA dehydrogenase  3 oxo  5Z  dodedecenyl CoA (HACD23i)
   S 3 hydroxy 5Z dodedecenyl CoA + NAD+ => 3 oxo 5Z dodedecenyl CoA + H+ + NADH  (cytosol)
   Genes: k141_72_67

53. 3 hydroxyacyl CoA dehydrogenase  3 oxo  5Z  tetradecenyl CoA (HACD26i)
   3-hydroxy-(5Z)-dodecenoyl-CoA + NAD+ => 3 oxo 5Z tetradecenyl CoA + H+ + NADH  (cytosol)
   Genes: k141_72_67

54. 3 hydroxyacyl CoA dehydrogenase  3 oxo  5Z 8Z  tetradec dienyl CoA (HACD31i)
   S 3 hydroxy 5Z 8Z tetradecedienyl CoA + NAD+ => 3 oxo 5Z 8Z tetradec dienyl CoA + H+ + NADH  (cytosol)
   Genes: k141_72_67

55. 3 hydroxyacyl CoA dehydrogenase  3 oxo  6Z  dodedecenyl CoA (HACD32i)
   S 3 hydroxy 6Z dodedecenyl CoA + NAD+ => 3 oxo 6Z dodedecenyl CoA + H+ + NADH  (cytosol)
   Genes: k141_72_67

56. 3 hydroxyacyl CoA dehydrogenase  3 oxo  4Z  decenyl CoA (HACD33i)
   3 Hydroxy 4Z decenoyl CoA + NAD+ => 3 oxo 4Z decenoyl CoA + H+ + NADH  (cytosol)
   Genes: k141_72_67

57. Malonyl-CoA Decarboxylase cytoplasmic (MCD), EC 4.1.1.9
   H+ + Malonyl CoA => Acetyl-CoA + CO2  (cytosol)
   Genes: k141_130_27 and k141_31_30
   Rhea 18781, 18782; KEGG R00233; MetaNetX MNXR101412

58. Fatty acid CoA thioesterase  nonanoate (FACOAE90)
   H2O + Nonanoyl CoA => CoA + H+ + Nonanoate  (cytosol)

59. Fatty acid  CoA ligase  nonanoic acid (FACOAL90i)
   ATP + CoA + Nonanoate => AMP + Nonanoyl CoA + Diphosphate  (cytosol)
   Genes: k141_114_23

Genes: k141_34_56, k141_147_22, k141_114_23, k141_114_53, k141_26_48, k141_42_148, k141_121_41, k141_121_24, k141_49_3, k141_72_67, k141_130_27, k141_31_30